gmx (ericamanga/SoybeanSeedModel): Reactions with no subsystem (part 3 of 15)
Organism: an organism or community that the file does not name
2668 reactions and 6126 genes.

- 2-oxoglutarate + L-Isoleucine <-> L-glutamate + (S)-3-methyl-2-oxopentanoate in the cytosol. Isoleucine transaminase, encoded by GLYMA.10G156700 or GLYMA.03G240100.
- 2-oxoglutarate + L-Leucine <-> L-glutamate + 4-methyl-2-oxopentanoate in the cytosol. BRANCHED-CHAINAMINOTRANSFERLEU-RXN, encoded by GLYMA.01G196300 or GLYMA.08G063300 or GLYMA.07G186100 or GLYMA.08G063200 or GLYMA.11G045300 or GLYMA.08G063000 or GLYMA.04G049200 or GLYMA.07G186000 or GLYMA.06G050100 or GLYMA.01G027400 or GLYMA.02G037600 or GLYMA.07G168700 or GLYMA.10G156700 or GLYMA.03G240100.
- 2-oxoglutarate + L-Valine <-> L-glutamate + 3-methyl-2-oxobutanoate in the cytosol. Valine transaminase, encoded by GLYMA.10G156700 or GLYMA.03G240100.
- H2O + METHYLENE-THF_c + 3-methyl-2-oxobutanoate -> 2-dehydropantoate + Tetrahydrofolate in the cytosol. 3_CH3_2_OXOBUTANOATE_OH_CH3_XFER_RXN_c, encoded by GLYMA.09G254700 or GLYMA.18G238300 or GLYMA.07G064600.
- H+ + NADPH + 2-dehydropantoate -> NADP+ + (R)-pantoate in the cytosol. 2-DEHYDROPANTOATE-REDUCT-RXN, no gene assigned.
- (R)-pantoate + beta;-alanine + ATP -> H+ + diphosphate + AMP + (R)-pantothenate in the cytosol. PANTOATE-BETA-ALANINE-LIG-RXN, encoded by GLYMA.18G172500 or GLYMA.08G355700.
- ATP + (R)-pantothenate -> H+ + ADP + (R)-4'-phosphopantothenate in the cytosol. PANTOTHENATE-KIN-RXN, encoded by GLYMA.20G071800 or GLYMA.08G285700 or GLYMA.05G037900 or GLYMA.18G139100 or GLYMA.13G146900 or GLYMA.06G182100 or GLYMA.06G245000 or GLYMA.10G122400 or GLYMA.17G089200.
- L-cysteine + CTP + (R)-4'-phosphopantothenate -> H+ + diphosphate + CMP + R-4'-phosphopantothenoyl-L-cysteine in the cytosol. P-PANTOCYSLIG-RXN, encoded by GLYMA.06G107500 or GLYMA.04G254600.
- H+ + R-4'-phosphopantothenoyl-L-cysteine -> CO2 + 4'-phosphopantetheine in the cytosol. P-PANTOCYSDECARB-RXN, encoded by GLYMA.18G223500 or GLYMA.09G266900 or GLYMA.18G223400 or GLYMA.18G223700 or GLYMA.07G082800 or GLYMA.09G267000 or GLYMA.09G167700 or GLYMA.18G223800 or GLYMA.03G020900.
- H+ + ATP + 4'-phosphopantetheine -> diphosphate + 3'-dephospho-CoA in the cytosol. PANTEPADENYLYLTRAN-RXN, encoded by GLYMA.02G276900 or GLYMA.01G173000.
- ATP + 3'-dephospho-CoA -> H+ + coenzyme A + ADP in the cytosol. DEPHOSPHOCOAKIN-RXN, encoded by GLYMA.06G269300 or GLYMA.03G212300 or GLYMA.19G209400.
- H+ + L-glutamate + ATP + GLT-tRNAs_c -> diphosphate + AMP + L-glutamyl-tRNAGlu in the cytosol. GLURS-RXN, encoded by GLYMA.10G125700 or GLYMA.14G153800 or GLYMA.10G141500 or GLYMA.07G124000 or GLYMA.03G097900 or GLYMA.20G090100.
- L-glutamyl-tRNAGlu + Protein-polymerisation-cost_c + Protein-processing-cost_c + Protein-tranlocation-cost_c -> GLT-tRNAs_c in the cytosol. pGLU_biomass, no gene assigned.
- L-glutamate + ATP + ammonium -> H+ + phosphate + ADP + L-glutamine in the cytosol. GLUTAMINESYN-RXN, encoded by GLYMA.12G109200 or GLYMA.10G060200 or GLYMA.15G102000 or GLYMA.09G173200 or GLYMA.13G210800 or GLYMA.07G104500 or GLYMA.02G244000 or GLYMA.02G127500 or GLYMA.15G186600 or GLYMA.18G041100 or GLYMA.14G213300 or GLYMA.14G213200 or GLYMA.11G215500 or GLYMA.02G243900.
- H2O + ATP + L-glutamine + L-glutamyl-tRNAGln -> H+ + L-glutamate + phosphate + ADP + L-glutaminyl-tRNAgln in the cytosol. 6.3.5.7-RXN, encoded by GLYMA.08G106200 or GLYMA.05G240000 or GLYMA.08G047100 or GLYMA.08G311400 or GLYMA.18G104200 or GLYMA.05G149500 or GLYMA.05G199000 or GLYMA.08G006300 or GLYMA.08G106000.
- L-glutaminyl-tRNAgln + Protein-polymerisation-cost_c + Protein-processing-cost_c + Protein-tranlocation-cost_c -> GLN-tRNAs_c in the cytosol. pGLN_biomass, no gene assigned.
- ATP + L-glutamine + GLN-tRNAs_c -> diphosphate + AMP + L-glutaminyl-tRNAgln in the cytosol. GLUTAMINE--TRNA-LIGASE-RXN, encoded by GLYMA.17G205500 or GLYMA.20G117100 or GLYMA.10G272800 or GLYMA.06G203400.
- H+ + L-glutamate -> CO2 + 4-AMINO-BUTYRATE_c in the cytosol. GLUTDECARBOX-RXN, encoded by GLYMA.08G091500 or GLYMA.02G241400 or GLYMA.14G211100 or GLYMA.16G218500 or GLYMA.11G213000 or GLYMA.05G136100 or GLYMA.09G168900 or GLYMA.08G091300 or GLYMA.08G091400 or GLYMA.18G043600.
- L-glutamate + ATP -> ADP + gamma;-L-glutamyl 5-phosphate in the cytosol. GLUTKIN-RXN, encoded by GLYMA.14G110800 or GLYMA.14G065600 or GLYMA.01G099800 or GLYMA.07G137300 or GLYMA.18G034300 or GLYMA.18G188000 or GLYMA.03G069400 or GLYMA.02G251100.
- beta;-D-fructofuranose 6-phosphate + L-glutamine <-> L-glutamate + D-glucosamine 6-phosphate in the cytosol. L-GLN-FRUCT-6-P-AMINOTRANS-RXN, encoded by GLYMA.09G249100 or GLYMA.18G243300.
- acetyl-CoA + D-glucosamine 6-phosphate -> H+ + coenzyme A + N-acetyl-D-glucosamine 6-phosphate in the cytosol. GLUCOSAMINEPNACETYLTRANS-RXN, encoded by GLYMA.02G126500 or GLYMA.04G224700 or GLYMA.04G163300 or GLYMA.06G162000 or GLYMA.03G195900.
- N-acetyl-alpha;-D-glucosamine 1-phosphate <-> N-acetyl-D-glucosamine 6-phosphate in the cytosol. PHOSACETYLGLUCOSAMINEMUT-RXN, encoded by GLYMA.16G093000 or GLYMA.01G201300 or GLYMA.01G201400 or GLYMA.20G095000 or GLYMA.16G093100 or GLYMA.07G096600 or GLYMA.16G093300.
- L-glutamate + 2-oxo-3-phenylpropanoate <-> 2-oxoglutarate + L-Phenylalanine in the cytosol. phenylalanine transaminase, encoded by GLYMA.06G235900 or GLYMA.12G161500 or GLYMA.06G235500.
- oxygen + 2-oxoglutarate + phytanoyl-CoA -> CO2 + succinate + 2-hydroxyphytanoyl-CoA in the cytosol. 1.14.11.18-RXN, encoded by GLYMA.20G017500 or GLYMA.07G219300.
- oxygen + 2-oxoglutarate + desacetoxyvindoline -> CO2 + succinate + 17-O-deacetylvindoline in the cytosol. 1.14.11.20-RXN, encoded by GLYMA.03G103700 or GLYMA.03G104100 or GLYMA.15G257400 or GLYMA.16G197500 or GLYMA.09G145400 or GLYMA.08G169900 or GLYMA.09G145200 or GLYMA.10G007500 or GLYMA.16G197700 or GLYMA.03G104200 or GLYMA.07G119700 or GLYMA.15G257500 or GLYMA.10G007700 or GLYMA.18G164100 or GLYMA.08G351800 or GLYMA.09G145000 or GLYMA.16G194700 or GLYMA.08G169700 or GLYMA.09G145300 or GLYMA.20G088400 or GLYMA.09G144800 or GLYMA.15G257600 or GLYMA.08G351900 or GLYMA.15G257300 or GLYMA.09G144900 or GLYMA.13G121700 or GLYMA.09G144700 or GLYMA.08G352000.
- H+ + NADPH + 2-oxoglutarate + L-lysine -> NADP+ + H2O + L-saccharopine in the cytosol. 1.5.1.8-RXN, encoded by GLYMA.13G115500 or GLYMA.17G044300.
- NAD + H2O + L-saccharopine -> H+ + NADH + 2-oxoglutarate + L-lysine in the cytosol. 1.5.1.7-RXN, encoded by GLYMA.13G115500 or GLYMA.17G044300.
- 2-oxoglutarate + CPD-468_c -> L-glutamate + 2K-ADIPATE_c in the cytosol. 2_AMINOADIPATE_AMINOTRANSFERASE_RXN_c, no gene assigned.
- H+ + NADPH + L-glutamate + ATP -> NADP+ + phosphate + ADP + L-GLUTAMATE GAMMA-SEMIALDEHYDE c in the cytosol. PROLINE-MULTI, no gene assigned.
- NAD + H2O + L-GLUTAMATE GAMMA-SEMIALDEHYDE c -> 2 H+ + NADH + L-glutamate in the cytosol. RXN-14116, encoded by GLYMA.17G097800 or GLYMA.05G029200 or GLYMA.17G097700 or GLYMA.20G086900 or GLYMA.05G029100.
- L-glutamate + 2-oxo-3-hydroxy-4-phosphobutanoate -> 2-oxoglutarate + 4-phospho-hydroxy-L-threonine in the cytosol. PSERTRANSAMPYR-RXN, encoded by GLYMA.19G232600 or GLYMA.02G041900 or GLYMA.01G159800 or GLYMA.11G084400.
- H+ + 2-oxoglutarate + isochorismate -> CO2 + 2-succinyl-5-enolpyruvyl-6-hydroxy-3-cyclohexene-1-carboxylate in the cytosol. 2.5.1.64-RXN, encoded by GLYMA.U045400 or GLYMA.15G277400 or GLYMA.U045500 or GLYMA.15G277100 or GLYMA.17G262200 or GLYMA.19G195600 or GLYMA.03G011400 or GLYMA.01G000100 or GLYMA.03G000400 or GLYMA.13G107000 or GLYMA.15G276800.
- 2-succinyl-5-enolpyruvyl-6-hydroxy-3-cyclohexene-1-carboxylate -> pyruvate + (1R,6R)-6-hydroxy-2-succinylcyclohexa-2,4-diene-1-carboxylate in the cytosol. RXN-9310, encoded by GLYMA.15G276800 or GLYMA.U045400 or GLYMA.15G277400 or GLYMA.U045500 or GLYMA.15G277100 or GLYMA.17G262200 or GLYMA.19G195600 or GLYMA.03G011400 or GLYMA.01G000100 or GLYMA.03G000400 or GLYMA.13G107000.
- (1R,6R)-6-hydroxy-2-succinylcyclohexa-2,4-diene-1-carboxylate -> H2O + 2-succinylbenzoate in the cytosol. O-SUCCINYLBENZOATE-COA-SYN-RXN, encoded by GLYMA.15G276800 or GLYMA.U045400 or GLYMA.15G277400 or GLYMA.U045500 or GLYMA.15G277100 or GLYMA.17G262200 or GLYMA.19G195600 or GLYMA.03G011400 or GLYMA.01G000100 or GLYMA.03G000400 or GLYMA.13G107000.
- coenzyme A + ATP + 2-succinylbenzoate -> diphosphate + AMP + 4-(2'-carboxyphenyl)-4-oxobutyryl-CoA in the cytosol. O-SUCCINYLBENZOATE-COA-LIG-RXN, encoded by GLYMA.09G024500 or GLYMA.15G130500.
- H+ + 4-(2'-carboxyphenyl)-4-oxobutyryl-CoA -> H2O + 1,4-dihydroxy-2-naphthoyl-CoA in the cytosol. NAPHTHOATE-SYN-RXN, encoded by GLYMA.08G285500 or GLYMA.18G139700.
- H2O + 1,4-dihydroxy-2-naphthoyl-CoA -> H+ + coenzyme A + 1,4-dihydroxy-2-naphthoate in the cytosol. RXN-9311, encoded by GLYMA.15G276800 or GLYMA.09G236400 or GLYMA.09G236500 or GLYMA.18G260800 or GLYMA.15G185800 or GLYMA.U045400 or GLYMA.09G236300 or GLYMA.15G277400 or GLYMA.U045500 or GLYMA.15G277100 or GLYMA.17G262200 or GLYMA.02G170200 or GLYMA.19G195600 or GLYMA.03G011400 or GLYMA.01G000100 or GLYMA.03G000400 or GLYMA.13G107000 or GLYMA.09G080500.
- H+ + all-trans-octaprenyl diphosphate + 1,4-dihydroxy-2-naphthoate -> CO2 + diphosphate + demethylmenaquinol-8 in the cytosol. DMK-RXN, no gene assigned.
- S-adenosyl-L-methionine + demethylmenaquinol-8 -> H+ + S-adenosyl-L-homocysteine + menaquinol-8 in the cytosol. ADOMET-DMK-METHYLTRANSFER-RXN, no gene assigned.
- H+ + 1,4-dihydroxy-2-naphthoate + all-trans-heptaprenyl diphosphate -> CO2 + diphosphate + demethylmenaquinol-7 in the cytosol. RXN-9190, no gene assigned.
- S-adenosyl-L-methionine + demethylmenaquinol-7 -> H+ + S-adenosyl-L-homocysteine + menaquinol-7 in the cytosol. RXN-9191, encoded by GLYMA.13G280900.
- H+ + all-trans-nonaprenyl diphosphate + 1,4-dihydroxy-2-naphthoate -> CO2 + diphosphate + demethylmenaquinol-9 in the cytosol. RXN-9204, no gene assigned.
- S-adenosyl-L-methionine + demethylmenaquinol-9 -> H+ + S-adenosyl-L-homocysteine + menaquinol-9 in the cytosol. RXN-9205, no gene assigned.
- H+ + 1,4-dihydroxy-2-naphthoate + all-trans-hexaprenyl diphosphate -> CO2 + diphosphate + demethylmenaquinol-6 in the cytosol. RXN-9217, no gene assigned.
- S-adenosyl-L-methionine + demethylmenaquinol-6 -> H+ + S-adenosyl-L-homocysteine + menaquinol-6 in the cytosol. RXN-9220, no gene assigned.
- coenzyme A + ATP + 2-succinylbenzoate -> phosphate + ADP + 4-(2'-carboxyphenyl)-4-oxobutyryl-CoA in the cytosol. RXN-7614, encoded by GLYMA.09G024500 or GLYMA.15G130500.
- pyruvate + L-Phenylalanine <-> L-ALPHA-ALANINE_c + 2-oxo-3-phenylpropanoate in the cytosol. 2.6.1.58-RXN, encoded by GLYMA.01G027400 or GLYMA.02G037600.
- L-ALPHA-ALANINE_c + malonate semialdehyde -> pyruvate + beta;-alanine in the cytosol. 2.6.1.18-RXN, no gene assigned.
- S-adenosyl-L-methionine + beta;-alanine -> H+ + S-adenosyl-L-homocysteine + N-methyl-beta;-alanine in the cytosol. RXN-6461, encoded by GLYMA.13G263200 or GLYMA.15G241100.
- S-adenosyl-L-methionine + N-methyl-beta;-alanine -> H+ + S-adenosyl-L-homocysteine + N,N-dimethyl-beta;-alanine in the cytosol. RXN-6462, encoded by GLYMA.13G263200 or GLYMA.15G241100.
- S-adenosyl-L-methionine + N,N-dimethyl-beta;-alanine -> H+ + S-adenosyl-L-homocysteine + beta;-alanine betaine in the cytosol. RXN-6464, encoded by GLYMA.13G263200 or GLYMA.15G241100.
- 2-oxoglutarate + D-alanine <-> pyruvate + D-glutamate in the cytosol. D-ALANINE-AMINOTRANSFERASE-RXN, encoded by GLYMA.19G237000.
- H+ + NADH + pyruvate -> NAD + (R)-lactate in the cytosol. DLACTDEHYDROGNAD-RXN, no gene assigned.
- 2 an oxidized c-type cytochrome + (R)-lactate -> 2 H+ + pyruvate + 2 a reduced c-type cytochrome in the cytosol. D-LACTATE-DEHYDROGENASE-CYTOCHROME-RXN, encoded by GLYMA.08G143300 or GLYMA.03G205500.
- H+ + NADH + pyruvate -> NAD + (S)-lactate in the cytosol. L-LACTATE-DEHYDROGENASE-RXN, encoded by GLYMA.05G058100 or GLYMA.17G140600 or GLYMA.11G031600 or GLYMA.01G210400.
- pyruvate + phosphate + ATP -> H+ + diphosphate + phosphoenolpyruvate + AMP in the cytosol. PYRUVATEORTHOPHOSPHATE-DIKINASE-RXN, encoded by GLYMA.17G020600 or GLYMA.07G253700 or GLYMA.06G252400.
- 2-phospho-D-glycerate <-> H2O + phosphoenolpyruvate in the cytosol. 2PGADEHYDRAT-RXN, encoded by GLYMA.15G235300 or GLYMA.19G068500 or GLYMA.04G157000 or GLYMA.03G190500 or GLYMA.19G190900 or GLYMA.02G304200 or GLYMA.15G207600 or GLYMA.04G144300 or GLYMA.14G009600 or GLYMA.04G173400 or GLYMA.09G153900 or GLYMA.06G208200 or GLYMA.16G204600.
- H+ + phosphoenolpyruvate + Sulfite -> (2R)-phospho-3-sulfolactate in the cytosol. 4.4.1.19-RXN, encoded by GLYMA.07G186900 or GLYMA.08G062300.
- H2O + phosphoenolpyruvate + D-arabinose 5-phosphate -> phosphate + 3-deoxy-D-manno-octulosonate 8-phosphate in the cytosol. KDO-8PSYNTH-RXN, encoded by GLYMA.18G248300 or GLYMA.09G244900.
- H2O + 3-deoxy-D-manno-octulosonate 8-phosphate -> phosphate + 3-deoxy-D-manno-octulosonate in the cytosol. KDO-8PPHOSPHAT-RXN, no gene assigned.
- CTP + 3-deoxy-D-manno-octulosonate -> diphosphate + CMP-3-deoxy-D-manno-octulosonate in the cytosol. CPM-KDOSYNTH-RXN, encoded by GLYMA.17G115900 or GLYMA.06G245100 or GLYMA.12G151500.
- CMP-3-deoxy-D-manno-octulosonate + lipid IVA -> H+ + CMP + alpha;-Kdo-(2rarr;6)-lipid IVA in the cytosol. KDOTRANS-RXN, encoded by GLYMA.13G150200 or GLYMA.10G065300.
- CMP-3-deoxy-D-manno-octulosonate + alpha;-Kdo-(2rarr;6)-lipid IVA -> H+ + CMP + alpha;-Kdo-(2->4)-alpha;-Kdo-(2->6)-lipid IVA in the cytosol. KDOTRANS2-RXN, encoded by GLYMA.13G150200 or GLYMA.10G065300.
- phosphoenolpyruvate + hydrogen carbonate -> phosphate + Oxaloacetate in the cytosol. PEPCARBOX-RXN, encoded by GLYMA.02G118400 or GLYMA.13G290700 or GLYMA.02G117600 or GLYMA.02G118200 or GLYMA.06G229900 or GLYMA.13G270400 or GLYMA.12G161300 or GLYMA.02G130700 or GLYMA.02G117700 or GLYMA.01G091000 or GLYMA.10G205500 or GLYMA.02G117900 or GLYMA.02G117500 or GLYMA.06G277500 or GLYMA.12G229400 or GLYMA.12G210600.
- GTP + Oxaloacetate -> CO2 + phosphoenolpyruvate + GDP in the cytosol. 4.1.1.32-RXN, encoded by GLYMA.08G273100 or GLYMA.01G019200 or GLYMA.04G089700 or GLYMA.09G203500 or GLYMA.01G097400 or GLYMA.06G001500.
- H+ + ADP + phosphoenolpyruvate -> pyruvate + ATP in the cytosol. PEPDEPHOS-RXN, encoded by GLYMA.10G227800 or GLYMA.20G189300 or GLYMA.10G141600 or GLYMA.20G136200 or GLYMA.12G072800 or GLYMA.10G201100 or GLYMA.08G226500 or GLYMA.07G224800 or GLYMA.10G065000 or GLYMA.02G165300 or GLYMA.10G178900 or GLYMA.13G061000 or GLYMA.16G152300 or GLYMA.02G071000 or GLYMA.13G149800 or GLYMA.05G000700 or GLYMA.16G173100 or GLYMA.01G200200 or GLYMA.20G211200 or GLYMA.02G071100 or GLYMA.10G255100 or GLYMA.09G126300 or GLYMA.20G164500 or GLYMA.03G189700 or GLYMA.20G024800 or GLYMA.19G000700 or GLYMA.02G165000 or GLYMA.19G190100 or GLYMA.11G041900 or GLYMA.05G095000 or GLYMA.05G098000.
- pyruvate + L-Tryptophan <-> L-ALPHA-ALANINE_c + indole-3-pyruvate in the cytosol. L-tryptophan--pyruvate aminotransferase, encoded by GLYMA.01G027400 or GLYMA.04G186700 or GLYMA.05G040400 or GLYMA.06G179000 or GLYMA.02G037600 or GLYMA.17G086500.
- H+ + NADPH + oxygen + indole-3-pyruvate -> NADP+ + CO2 + H2O + indole-3-acetate in the cytosol. indole-3-pyruvate monooxygenase, encoded by GLYMA.17G205800 or GLYMA.17G189700 or GLYMA.03G169600 or GLYMA.04G079700 or GLYMA.10G041800 or GLYMA.06G081300 or GLYMA.06G120700 or GLYMA.19G206200 or GLYMA.13G128800 or GLYMA.14G141200 or GLYMA.20G080000 or GLYMA.09G190700 or GLYMA.10G128700 or GLYMA.04G070100 or GLYMA.05G231100 or GLYMA.07G086200 or GLYMA.08G038600 or GLYMA.03G208900 or GLYMA.14G128200 or GLYMA.04G213600 or GLYMA.06G152700 or GLYMA.06G072100 or GLYMA.19G170800 or GLYMA.04G242500.
- UDP-alpha;-D-glucose + indole-3-acetate -> UDP + indole-3-acetyl-beta;-1-D-glucose in the cytosol. 2.4.1.121-RXN, encoded by GLYMA.02G231000 or GLYMA.11G164600 or GLYMA.14G198100 or GLYMA.14G198300 or GLYMA.10G262700 or GLYMA.17G166500.
- indole-3-acetyl-beta;-1-D-glucose <-> indole-3-acetyl-beta;-4-D-glucose in the cytosol. RXN-3121, no gene assigned.
- indole-3-acetyl-beta;-1-D-glucose <-> indole-3-acetyl-beta;-6-D-glucose in the cytosol. RXN-3122, no gene assigned.
- indole-3-acetate + ATP + Glycine -> H+ + diphosphate + AMP + indole-3-acetyl-glycine in the cytosol. RXN-10429, encoded by GLYMA.02G154600 or GLYMA.17G165500 or GLYMA.10G019700 or GLYMA.05G101300 or GLYMA.17G165300 or GLYMA.02G125600 or GLYMA.11G051600 or GLYMA.01G190600 or GLYMA.12G103500 or GLYMA.06G301000 or GLYMA.06G260800 or GLYMA.13G304000 or GLYMA.12G197800 or GLYMA.12G141000 or GLYMA.13G284600 or GLYMA.12G216700.
- L-Isoleucine + indole-3-acetate + ATP -> H+ + diphosphate + AMP + indole-3-acetyl-isoleucine in the cytosol. RXN-10430, encoded by GLYMA.17G165500 or GLYMA.05G101300 or GLYMA.17G165300 or GLYMA.02G125600 or GLYMA.11G051600 or GLYMA.01G190600 or GLYMA.12G103500 or GLYMA.06G301000 or GLYMA.06G260800 or GLYMA.13G304000 or GLYMA.12G197800 or GLYMA.12G141000 or GLYMA.13G284600 or GLYMA.12G216700.
- indole-3-acetate + ATP + L-Tyrosine -> H+ + diphosphate + AMP + indole-3-acetyl-tyrosine in the cytosol. RXN-10432, encoded by GLYMA.02G154600 or GLYMA.17G165500 or GLYMA.10G019700 or GLYMA.05G101300 or GLYMA.17G165300 or GLYMA.02G125600 or GLYMA.11G051600 or GLYMA.01G190600 or GLYMA.12G103500 or GLYMA.06G301000 or GLYMA.06G260800 or GLYMA.13G304000 or GLYMA.12G197800 or GLYMA.12G141000 or GLYMA.13G284600 or GLYMA.12G216700.
- indole-3-acetate + ATP + L-Tryptophan -> H+ + diphosphate + AMP + indole-3-acetyl-tryptophan in the cytosol. RXN-10433, encoded by GLYMA.02G154600 or GLYMA.17G165500 or GLYMA.10G019700 or GLYMA.05G101300 or GLYMA.17G165300 or GLYMA.02G125600 or GLYMA.11G051600 or GLYMA.01G190600 or GLYMA.12G103500 or GLYMA.06G301000 or GLYMA.06G260800 or GLYMA.13G304000 or GLYMA.12G197800 or GLYMA.12G141000 or GLYMA.13G284600 or GLYMA.12G216700.
- indole-3-acetate + ATP + L-proline -> H+ + diphosphate + AMP + indole-3-acetyl-proline in the cytosol. RXN-10434, encoded by GLYMA.17G165500.
- indole-3-acetate + L-ALPHA-ALANINE_c + ATP -> H+ + diphosphate + AMP + indole-3-acetyl-alanine in the cytosol. RXN-2944, encoded by GLYMA.02G154600 or GLYMA.10G019700 or GLYMA.12G103500 or GLYMA.06G301000 or GLYMA.06G260800 or GLYMA.13G304000 or GLYMA.12G197800 or GLYMA.12G141000 or GLYMA.13G284600 or GLYMA.12G216700.
- H2O + indole-3-acetyl-alanine -> indole-3-acetate + L-ALPHA-ALANINE_c in the cytosol. IAA-Ala conjugate hydrolase, encoded by GLYMA.07G013200 or GLYMA.08G197100 or GLYMA.07G013100 or GLYMA.08G197300 or GLYMA.08G196800 or GLYMA.18G132000 or GLYMA.08G197000 or GLYMA.08G292000 or GLYMA.08G197200 or GLYMA.15G022300 or GLYMA.13G352400 or GLYMA.07G013300 or GLYMA.08G196900.
- indole-3-acetate + ATP + L-Leucine -> H+ + diphosphate + AMP + indole-3-acetyl-leucine in the cytosol. RXN-2945, encoded by GLYMA.17G165500.
- H2O + indole-3-acetyl-leucine -> indole-3-acetate + L-Leucine in the cytosol. IAA-Leu conjugate hydrolase, encoded by GLYMA.04G226600.
- indole-3-acetate + ATP + L-aspartate -> H+ + diphosphate + AMP + indole-3-acetyl-L-aspartate in the cytosol. RXN-2946, encoded by GLYMA.02G154600 or GLYMA.17G165500 or GLYMA.10G019700 or GLYMA.05G101300 or GLYMA.17G165300 or GLYMA.02G125600 or GLYMA.11G051600 or GLYMA.01G190600 or GLYMA.12G103500 or GLYMA.06G301000 or GLYMA.06G260800 or GLYMA.13G304000 or GLYMA.12G197800 or GLYMA.12G141000 or GLYMA.13G284600 or GLYMA.12G216700.
- L-glutamate + indole-3-acetate + ATP -> H+ + diphosphate + AMP + indole-3-acetyl-glutamate in the cytosol. RXN-2947, encoded by GLYMA.02G154600 or GLYMA.17G165500 or GLYMA.10G019700 or GLYMA.05G101300 or GLYMA.17G165300 or GLYMA.02G125600 or GLYMA.11G051600 or GLYMA.01G190600 or GLYMA.12G103500 or GLYMA.06G301000 or GLYMA.06G260800 or GLYMA.13G304000 or GLYMA.12G197800 or GLYMA.12G141000 or GLYMA.13G284600 or GLYMA.12G216700.
- indole-3-acetate + ATP + L-glutamine -> H+ + diphosphate + AMP + indole-3-acetyl-glutamine in the cytosol. RXN-2948, encoded by GLYMA.17G165500 or GLYMA.02G154600 or GLYMA.10G019700 or GLYMA.12G103500 or GLYMA.06G301000 or GLYMA.06G260800 or GLYMA.13G304000 or GLYMA.12G197800 or GLYMA.12G141000 or GLYMA.13G284600 or GLYMA.12G216700.
- L-Valine + indole-3-acetate + ATP -> H+ + diphosphate + AMP + indole-3-acetyl-valine in the cytosol. RXN-9083, encoded by GLYMA.05G101300 or GLYMA.17G165300 or GLYMA.02G125600 or GLYMA.11G051600 or GLYMA.01G190600 or GLYMA.12G103500 or GLYMA.06G301000 or GLYMA.06G260800 or GLYMA.13G304000 or GLYMA.12G197800 or GLYMA.12G141000 or GLYMA.13G284600 or GLYMA.12G216700.
- indole-3-acetate + L-Phenylalanine + ATP -> H+ + diphosphate + AMP + indole-3-acetyl-phenylalanine in the cytosol. RXN-9084, encoded by GLYMA.02G154600 or GLYMA.17G165500 or GLYMA.10G019700 or GLYMA.05G101300 or GLYMA.17G165300 or GLYMA.02G125600 or GLYMA.11G051600 or GLYMA.01G190600 or GLYMA.12G103500 or GLYMA.06G301000 or GLYMA.06G260800 or GLYMA.13G304000 or GLYMA.12G197800 or GLYMA.12G141000 or GLYMA.13G284600 or GLYMA.12G216700.
- S-adenosyl-L-methionine + indole-3-acetate -> S-adenosyl-L-homocysteine + methyl (indol-3-yl)acetate in the cytosol. RXN-9825, encoded by GLYMA.14G018100 or GLYMA.08G322300 or GLYMA.18G089800 or GLYMA.02G295300.
- H2O + methyl (indol-3-yl)acetate -> H+ + indole-3-acetate + methanol in the cytosol. RXN-10711, encoded by GLYMA.04G223700 or GLYMA.06G141200 or GLYMA.02G219700 or GLYMA.08G247700.
- methanol + anthraniloyl-CoA -> coenzyme A + O-methyl anthranilate in the cytosol. RXN-14835, encoded by GLYMA.01G152000.
- H+ + ATP + L-Leucine + LEU-tRNAs_c -> diphosphate + AMP + L-leucyl-tRNAleu in the cytosol. LEUCINE--TRNA-LIGASE-RXN, encoded by GLYMA.07G263100 or GLYMA.11G034100 or GLYMA.01G208100 or GLYMA.17G010800.
- L-leucyl-tRNAleu + Protein-polymerisation-cost_c + Protein-processing-cost_c + Protein-tranlocation-cost_c -> LEU-tRNAs_c in the cytosol. pLEU_biomass, no gene assigned.
- H+ + L-ALPHA-ALANINE_c + pimeloyl-CoA -> CO2 + coenzyme A + 8-amino-7-oxononanoate in the cytosol. 7KAPSYN-RXN, encoded by GLYMA.13G111300 or GLYMA.04G130900 or GLYMA.06G316900.
- S-adenosyl-L-methionine + 8-amino-7-oxononanoate <-> 7,8-diaminopelargonate + S-adenosyl-4-methylthio-2-oxobutanoate in the cytosol. DAPASYN-RXN, encoded by GLYMA.13G094700.
- CO2 + ATP + 7,8-diaminopelargonate -> 3 H+ + phosphate + ADP + dethiobiotin in the cytosol. DETHIOBIOTIN-SYN-RXN, encoded by GLYMA.13G094700.
- H+ + L-ALPHA-ALANINE_c + ATP + ALA-tRNAs_c -> diphosphate + AMP + L-alanyl-tRNAala in the cytosol. ALANINE--TRNA-LIGASE-RXN, encoded by GLYMA.17G026200 or GLYMA.07G247900 or GLYMA.06G001100 or GLYMA.12G027800 or GLYMA.04G001600 or GLYMA.11G102100.
- L-alanyl-tRNAala + Protein-polymerisation-cost_c + Protein-processing-cost_c + Protein-tranlocation-cost_c -> ALA-tRNAs_c in the cytosol. pALA_biomass, no gene assigned.
- H+ + L-ALPHA-ALANINE_c + a pimeloyl-[acp] -> CO2 + a holo-[acyl-carrier protein] + 8-amino-7-oxononanoate in the cytosol. RXN-11484, encoded by GLYMA.13G111300 or GLYMA.04G130900 or GLYMA.06G316900.
- a holo-[acyl-carrier protein] + ATP + malonate -> a malonyl-[acp] + diphosphate + AMP in the cytosol. RXN-12360, no gene assigned.
- H+ + a malonyl-[acp] + a palmitoleoyl-[acp] -> CO2 + a holo-[acyl-carrier protein] + a 3-oxo-cis-vaccenoyl-[acp] in the cytosol. 2.3.1.179-RXN, encoded by GLYMA.17G047000 or GLYMA.13G112700 or GLYMA.15G181500.
- H+ + NADPH + a 3-oxo-cis-vaccenoyl-[acp] -> NADP+ + a (R)-3-hydroxy-cis-vaccenoyl-[acp] in the cytosol. 3-oxo-cis-vaccenoyl-[acyl-carrier protein] reductase, no gene assigned.
- a (R)-3-hydroxy-cis-vaccenoyl-[acp] -> H2O + a cis-vaccen-2-enoyl-[acp] in the cytosol. 3-hydroxy-cis-vaccenoyl-[acyl-carrier protein] dehydratase, no gene assigned.
- H+ + NADH + a cis-vaccen-2-enoyl-[acp] -> NAD + a cis-vaccenoyl-[acp] in the cytosol. RXN-9558, no gene assigned.
- H2O + a cis-vaccenoyl-[acp] -> H+ + a holo-[acyl-carrier protein] + cis-vaccenate in the cytosol. RXN-9555, no gene assigned.
- a holo-[acyl-carrier protein] + ATP + octanoate -> diphosphate + AMP + an octanoyl-[acp] in the cytosol. RXN-5741, encoded by GLYMA.05G151200 or GLYMA.11G254100.
- 2 H+ + 2 a malonyl-[acp] -> 2 CO2 + a holo-[acyl-carrier protein] + an acetoacetyl-[acp] in the cytosol. RXN-12361, encoded by GLYMA.13G128000 or GLYMA.19G061000 or GLYMA.10G041100.
- 3 H+ + 2 NADPH + a malonyl-[acp] + a 3-oxo-hexanoyl-[acp] -> 2 NADP+ + CO2 + H2O + a holo-[acyl-carrier protein] + a 3-oxo-octanoyl-[acp] in the cytosol. RXN-14972, no gene assigned.
- 2 H+ + 2 NADPH + a 3-oxo-octanoyl-[acp] -> 2 NADP+ + H2O + octanoyl-ACP in the cytosol. RXN-14973, no gene assigned.
- H+ + a malonyl-[acp] + a palmitoyl-[acp] -> CO2 + a holo-[acyl-carrier protein] + a 3-oxo-stearoyl-[acp] in the cytosol. RXN3O-1803, no gene assigned.
- H+ + NADPH + a 3-oxo-stearoyl-[acp] -> NADP+ + a (R)-3-hydroxystearoyl-[acp] in the cytosol. 3-oxo-stearoyl-[acyl-carrier protein] reductase, no gene assigned.
- a (R)-3-hydroxystearoyl-[acp] -> H2O + a trans-octadec-2-enoyl-[acp] in the cytosol. 3-hydroxystearoyl-[acyl-carrier protein] dehydratase, no gene assigned.
- pyruvate + L-Tyrosine <-> 4-hydroxyphenylpyruvate + L-ALPHA-ALANINE_c in the cytosol. RXN3O-4157, encoded by GLYMA.01G027400 or GLYMA.02G037600.
- pyruvate + L-Serine <-> L-ALPHA-ALANINE_c + hydroxypyruvate in the cytosol. SERINE--PYRUVATE-AMINOTRANSFERASE-RXN, encoded by GLYMA.10G122900 or GLYMA.08G302600 or GLYMA.18G116900.
- H+ + NADH + hydroxypyruvate -> NAD + Glycerate in the cytosol. GLYCERATE-DEHYDROGENASE-RXN, encoded by GLYMA.10G281400 or GLYMA.20G107800 or GLYMA.18G237800 or GLYMA.09G255200.
- NADP+ + Glycerate -> H+ + NADPH + tartronate semialdehyde in the cytosol. TSA-REDUCT-RXN, encoded by GLYMA.05G169300 or GLYMA.08G033400 or GLYMA.05G226700.
- NAD + Glycerate -> H+ + NADH + tartronate semialdehyde in the cytosol. TSA_REDUCT_RXN_NAD_c, encoded by GLYMA.05G169300 or GLYMA.08G033400 or GLYMA.05G226700.
- H+ + NADPH + hydroxypyruvate -> NADP+ + Glycerate in the cytosol. HYDROXYPYRUVATE_REDUCTASE_RXN_NADP_c, encoded by GLYMA.07G081800 or GLYMA.04G110700 or GLYMA.07G082100 or GLYMA.03G020000 or GLYMA.03G019900 or GLYMA.07G082000 or GLYMA.10G281400 or GLYMA.08G205000 or GLYMA.20G107800 or GLYMA.07G081900 or GLYMA.07G019900 or GLYMA.18G237800 or GLYMA.09G255200 or GLYMA.13G349100.
- 4-hydroxyphenylpyruvate + oxygen -> CO2 + homogentisate in the cytosol. 4-HYDROXYPHENYLPYRUVATE-DIOXYGENASE-RXN, encoded by GLYMA.14G180200 or GLYMA.02G284600 or GLYMA.14G030400.
- oxygen + homogentisate -> H+ + 4-maleyl-acetoacetate in the cytosol. HOMOGENTISATE-12-DIOXYGENASE-RXN, encoded by GLYMA.06G234200 or GLYMA.06G233800 or GLYMA.12G158600.
- 4-maleyl-acetoacetate -> 4-fumaryl-acetoacetate in the cytosol. MALEYLACETOACETATE_ISOMERASE_RXN_c, no gene assigned.
- H2O + 4-fumaryl-acetoacetate -> H+ + acetoacetate + fumarate in the cytosol. FUMARYLACETOACETASE-RXN, encoded by GLYMA.03G084900 or GLYMA.09G010000 or GLYMA.15G114300.
- H2O + fumarate -> (S)-malate in the cytosol. FUMHYDR-RXN, encoded by GLYMA.11G155200 or GLYMA.02G015800 or GLYMA.10G016200 or GLYMA.02G015700.
- NAD + (S)-malate -> NADH + CO2 + pyruvate in the cytosol. 1.1.1.39-RXN, encoded by GLYMA.10G130600 or GLYMA.20G081400 or GLYMA.09G262900 or GLYMA.03G014600 or GLYMA.18G229300 or GLYMA.07G074700 or GLYMA.03G102900 or GLYMA.05G091000.
- H+ + pyruvate -> CO2 + Acetaldehyde in the cytosol. RXN-6161, no gene assigned.
- NAD + Ethanol <-> H+ + NADH + Acetaldehyde in the cytosol. ethanol dehydrogenase, no gene assigned.
- oxygen + H2O + Acetaldehyde -> H+ + hydrogen peroxide + Acetate in the cytosol. RXN-8092, no gene assigned.
- Acetaldehyde + norfuraneol -> H2O + (2E)-2-ethylidene-4-hydroxy-5-methyl-3(2H)-furanone in the cytosol. RXN-9560, no gene assigned.
- H+ + NADPH + (2E)-2-ethylidene-4-hydroxy-5-methyl-3(2H)-furanone -> NADP+ + homofuraneol in the cytosol. RXN-9564, encoded by GLYMA.19G008700 or GLYMA.19G008300 or GLYMA.19G008500 or GLYMA.19G008600 or GLYMA.16G073600.
- NADP+ + H2O + Acetaldehyde -> 2 H+ + NADPH + Acetate in the cytosol. RXN0-3962, no gene assigned.
- NAD + H2O + Acetaldehyde -> 2 H+ + NADH + Acetate in the cytosol. acetaldehyde dehydrogenase (NAD+), encoded by GLYMA.17G091000 or GLYMA.01G031500 or GLYMA.06G183900 or GLYMA.19G010800 or GLYMA.04G181100 or GLYMA.18G137300 or GLYMA.08G288000 or GLYMA.02G034000 or GLYMA.13G170600.
- 4 pyruvate + 3 cadaverine -> H+ + 3 H2O + 4 L-ALPHA-ALANINE_c + 17-oxosparteine in the cytosol. RXN-8688, no gene assigned.
- 17-oxosparteine -> lupanine in the cytosol. RXN-8692, no gene assigned.
- NAD + (S)-malate <-> H+ + NADH + Oxaloacetate in the cytosol. MALATE-DEH-RXN, encoded by GLYMA.05G026300 or GLYMA.07G113600 or GLYMA.12G159300 or GLYMA.06G231500 or GLYMA.11G043900 or GLYMA.13G104800 or GLYMA.07G185400 or GLYMA.02G005500 or GLYMA.08G063800 or GLYMA.10G006500 or GLYMA.17G100600 or GLYMA.01G197700 or GLYMA.01G197700 or GLYMA.17G100600 or GLYMA.10G006500 or GLYMA.08G063800 or GLYMA.02G005500 or GLYMA.07G185400 or GLYMA.13G104800 or GLYMA.11G043900 or GLYMA.06G231500 or GLYMA.12G159300 or GLYMA.07G113600 or GLYMA.05G026300.
- ATP + Oxaloacetate -> CO2 + ADP + phosphoenolpyruvate in the cytosol. PEPCARBOXYKIN-RXN, encoded by GLYMA.03G251400 or GLYMA.04G089700 or GLYMA.01G019200 or GLYMA.09G100400 or GLYMA.06G091500 or GLYMA.01G097400 or GLYMA.09G203500 or GLYMA.08G273100.
- H2O + phosphoenolpyruvate -> pyruvate + phosphate in the cytosol. PHOSPHOENOLPYRUVATE-PHOSPHATASE-RXN, encoded by GLYMA.09G229200 or GLYMA.13G161900 or GLYMA.17G109400 or GLYMA.06G028100 or GLYMA.12G007500 or GLYMA.06G028200.
- Oxaloacetate + L-arogenate <-> L-aspartate + prephenate in the cytosol. PREPHENATE-ASP-TRANSAMINE-RXN, encoded by GLYMA.08G138800 or GLYMA.11G238300 or GLYMA.11G238200 or GLYMA.05G181000 or GLYMA.18G019100 or GLYMA.18G177700.
- H+ + ATP + L-aspartate + ASP-tRNAs_c -> diphosphate + AMP + L-aspartyl-tRNAasp in the cytosol. ASPARTATE--TRNA-LIGASE-RXN, encoded by GLYMA.08G043900 or GLYMA.05G236700 or GLYMA.14G101500 or GLYMA.17G223600.
- L-aspartyl-tRNAasp + Protein-polymerisation-cost_c + Protein-processing-cost_c + Protein-tranlocation-cost_c -> ASP-tRNAs_c in the cytosol. pASP_biomass, no gene assigned.
- L-aspartate <-> D-aspartate in the cytosol. ASPARTATE-RACEMASE-RXN, encoded by GLYMA.05G008200 or GLYMA.15G010100 or GLYMA.13G363700 or GLYMA.17G116500.
- chorismate <-> prephenate in the cytosol. CHORISMATEMUT-RXN, encoded by GLYMA.02G113000 or GLYMA.13G059400 or GLYMA.01G054500 or GLYMA.17G222700 or GLYMA.08G241000 or GLYMA.19G027100 or GLYMA.02G113100 or GLYMA.04G061100 or GLYMA.06G061700 or GLYMA.14G102700.
- H+ + prephenate -> CO2 + H2O + 2-oxo-3-phenylpropanoate in the cytosol. PREPHENATEDEHYDRAT-RXN, encoded by GLYMA.19G053000 or GLYMA.12G193000 or GLYMA.12G072500 or GLYMA.U021400 or GLYMA.09G004200 or GLYMA.17G012600.
- H+ + 2-oxo-3-phenylpropanoate -> CO2 + phenylacetaldehyde in the cytosol. PHENYLPYRUVATE_DECARBOXYLASE_RXN_c, no gene assigned.
- NAD + H2O + phenylacetaldehyde -> 2 H+ + NADH + phenylacetate in the cytosol. PHENDEHYD-RXN, encoded by GLYMA.17G091000 or GLYMA.01G031500 or GLYMA.19G010800 or GLYMA.18G137300 or GLYMA.08G288000 or GLYMA.02G034000 or GLYMA.13G170600.
- H+ + NADPH + phenylacetaldehyde -> NADP+ + 2-phenylethanol in the cytosol. phenylacetaldehyde reductase, encoded by GLYMA.12G019700.
- 2-phenylethanol + benzoyl-CoA -> coenzyme A + phenylethylbenzoate in the cytosol. RXN-11265, encoded by GLYMA.10G000300 or GLYMA.19G242000 or GLYMA.02G001100 or GLYMA.10G159600.
- H+ + NADH + phenylacetaldehyde -> NAD + 2-phenylethanol in the cytosol. RXN_7700_c, no gene assigned.
- 2-oxo-3-phenylpropanoate <-> enol-phenylpyruvate in the cytosol. PHENYLPYRUVATE-TAUTOMERASE-RXN, encoded by GLYMA.13G100900 or GLYMA.01G126000 or GLYMA.18G207400 or GLYMA.03G046300 or GLYMA.18G207200 or GLYMA.03G046200 or GLYMA.01G126200 or GLYMA.18G207300 or GLYMA.07G156500.
- 2-oxoglutarate + L-Phenylalanine <-> L-glutamate + 2-oxo-3-phenylpropanoate in the cytosol. L-phenylalanine aminotransferase, no gene assigned.
- L-glutamate + ATP + P-AMINO-BENZOATE_c -> H+ + diphosphate + AMP + p-aminobenzoyl glutamate in the cytosol. RXN-10884, encoded by GLYMA.15G195300 or GLYMA.03G149400.
- L-glutamate + ATP + vanillate -> H+ + diphosphate + AMP + N-vanillate-L-glutamate in the cytosol. RXN-10885, encoded by GLYMA.15G195300 or GLYMA.03G149400.
- L-glutamate + ATP + benzoate -> H+ + diphosphate + AMP + N-benzoyl-L-glutamate in the cytosol. RXN-10886, encoded by GLYMA.15G195300 or GLYMA.03G149400.
- L-glutamate + 4-hydroxybenzoate + ATP -> H+ + diphosphate + AMP + N-(4-hydroxybenzoyl)-L-glutamate in the cytosol. RXN-10887, encoded by GLYMA.15G195300 or GLYMA.03G149400.
- H2O + 2 an oxidized ferredoxin + L-glutamate -> 2 H+ + 2-oxoglutarate + 2 a reduced ferredoxin + ammonium in the cytosol. RXN-12878, encoded by GLYMA.03G128300 or GLYMA.19G130800.
- oxygen + 2-oxoglutarate + (6S)-hydroxyhyoscyamine -> H+ + CO2 + succinate + H2O + scopolamine in the cytosol. 6-BETA-HYDROXYHYOSCYAMINE-EPOXIDASE-RXN, encoded by GLYMA.18G273200 or GLYMA.13G052800 or GLYMA.19G034000 or GLYMA.10G036100 or GLYMA.08G250400.
- 2-oxoglutarate + H2O + acetyl-CoA -> H+ + coenzyme A + (2R)-homocitrate in the cytosol. HOMOCITRATE-SYNTHASE-RXN, encoded by GLYMA.13G024600 or GLYMA.U013100 or GLYMA.19G120500 or GLYMA.13G024900 or GLYMA.U013200 or GLYMA.13G024700 or GLYMA.03G005700 or GLYMA.13G025200 or GLYMA.19G120600 or GLYMA.19G120400.
- (2R)-homocitrate -> H2O + cis-homoaconitate in the cytosol. RXN3O-1983, no gene assigned.
- NADP+ + D-threo-isocitrate <-> NADPH + CO2 + 2-oxoglutarate in the cytosol. ISOCITDEH-RXN, encoded by GLYMA.02G241200 or GLYMA.08G160500 or GLYMA.05G005300 or GLYMA.15G266700 or GLYMA.19G005100 or GLYMA.14G211000.
- oxygen + 2-oxoglutarate + leucopelargonidin -> H+ + CO2 + succinate + 2 H2O + pelargonidin in the cytosol. LEUCPEL-RXN, no gene assigned.
- UDP-alpha;-D-glucose + pelargonidin -> UDP + pelargonidin-3-O-beta;-D-glucoside in the cytosol. PELUDP-RXN, no gene assigned.
- UDP-alpha;-D-glucose + pelargonidin-3-O-beta;-D-glucoside -> H+ + UDP + pelargonidin-3,5-di-O-beta;-D-glucoside in the cytosol. RXN-7828, no gene assigned.
- caffeoyl-CoA + pelargonidin-3,5-di-O-beta;-D-glucoside -> coenzyme A + pelargonidin-3,5-diglucoside-5-O-caffeoylglucoside in the cytosol. RXN-7842, encoded by GLYMA.19G039600 or GLYMA.19G069500.
- 4-coumaryl-CoA + pelargonidin-3,5-di-O-beta;-D-glucoside -> coenzyme A + pelargonidin-3,5-diglucoside-5-O-p-coumaroylglucoside in the cytosol. anthocyanin 5-(6'''-hydroxycinnamoyltransferase), encoded by GLYMA.19G039600 or GLYMA.19G069500.
- caffeoyl-CoA + pelargonidin-3,5-di-O-beta;-D-glucoside -> coenzyme A + bisdemalonylsalvianin in the cytosol. RXN-8138, encoded by GLYMA.06G041200.
- malonyl-CoA + bisdemalonylsalvianin -> coenzyme A + monodemalonylsalvianin in the cytosol. 2.3.1.172-RXN, no gene assigned.
- malonyl-CoA + monodemalonylsalvianin -> coenzyme A + salvianin in the cytosol. pelargonidin 3-O-(6-caffeoylglucoside) 5-O-(6-O-malonylglucoside) 4'''-malonyltransferase, no gene assigned.
- pelargonidin-3-O-beta;-D-glucoside + UDP-L-rhamnose -> H+ + UDP + pelargonidin-3-O-rutinoside in the cytosol. RXN-7830, no gene assigned.
- UDP-D-glucose + pelargonidin-3-O-rutinoside -> H+ + UDP + pelargonidin-3-O-rutinoside-5-O-beta;-D-glucoside in the cytosol. cyanidin-3-rhamnosylglucoside 5-O-glucosyltransferase, no gene assigned.
- malonyl-CoA + pelargonidin-3-O-beta;-D-glucoside -> coenzyme A + pelargonidin-3-O-(6"-O-malonyl-beta;-D-glucoside) in the cytosol. anthocyanin 6''-O-malonyltransferase, encoded by GLYMA.12G200000.
- caffeoyl-CoA + pelargonidin-3-O-beta;-D-glucoside -> coenzyme A + pelargonidin 3-O-beta;-D-caffeoylglucoside in the cytosol. RXN-7997, encoded by GLYMA.06G041200.
- UDP-alpha;-D-glucose + pelargonidin 3-O-beta;-D-caffeoylglucoside -> H+ + bisdemalonylsalvianin + UDP in the cytosol. RXN-8140, no gene assigned.
- 4-coumaryl-CoA + pelargonidin-3-O-beta;-D-glucoside -> coenzyme A + pelargonidin 3-O-beta;-D-p-coumaroylglucoside in the cytosol. RXN-7998, encoded by GLYMA.06G041200.
- UDP-alpha;-D-glucose + pelargonidin-3-O-beta;-D-glucoside -> H+ + UDP + pelargonidin 3-O-sophoroside in the cytosol. RXN-8177, encoded by GLYMA.12G131900 or GLYMA.12G132500 or GLYMA.13G289100 or GLYMA.13G289200 or GLYMA.12G120200 or GLYMA.12G212700 or GLYMA.18G085800 or GLYMA.12G212600 or GLYMA.13G254700 or GLYMA.06G285700 or GLYMA.13G289000 or GLYMA.08G332500.
- oxygen + 2-oxoglutarate + (2S)-naringenin -> CO2 + succinate + (+)-dihydrokaempferol in the cytosol. Naringenin 3-dioxygenase, encoded by GLYMA.07G179800 or GLYMA.07G150900 or GLYMA.18G201900.
- H+ + NADPH + (+)-dihydrokaempferol -> NADP+ + leucopelargonidin in the cytosol. DIHYDROKAEMPFEROL-4-REDUCTASE-RXN, encoded by GLYMA.12G215800 or GLYMA.14G072800 or GLYMA.17G252200 or GLYMA.06G265700 or GLYMA.17G252300 or GLYMA.12G137000 or GLYMA.17G173200 or GLYMA.14G072700 or GLYMA.13G285700 or GLYMA.02G158700 or GLYMA.14G072900 or GLYMA.11G110000 or GLYMA.11G205000.